A KEGG organism pathway
Organism: Propionibacterium freudenreichii subsp. freudenreichii DSM 20271 (Prokaryotes > Bacteria > Actinomycetota > Propionibacterium)
Genes are placed on KEGG's reference pathway by orthology. The organism may not use every step.

[Reactions]
* 1-Hydroxymethylnaphthalene => 1-Naphthaldehyde. 1-Hydroxymethylnaphthalene + NAD+ <=> 1-Naphthaldehyde + NADH + H+ (R06917, EC 1.1.1.1). Catalysed by alcohol dehydrogenase, propanol-preferring: RM25_2232.
* (2-Naphthyl)methanol => 2-Naphthaldehyde. (2-Naphthyl)methanol + NAD+ <=> 2-Naphthaldehyde + NADH + H+ (R06927, EC 1.1.1.1). Catalysed by alcohol dehydrogenase, propanol-preferring: RM25_2232.

Name of this pathway: Naphthalene degradation - Propionibacterium freudenreichii subsp. freudenreichii DSM 20271
KEGG pathway pfre00626
Class: Metabolism > Xenobiotics biodegradation and metabolism
